AGORA2 Escherichia coli 2861200: Ascorbate and aldarate metabolism
Organism: Escherichia coli 2861200
7 reactions and 14 genes.

1. 2-Dehydro-3-deoxy-L-arabinonate hydro-lyase (2DDPENTHL), EC 4.2.1.43
   2-Dehydro-3-deoxy-L-pentonate => 2,5-Dioxopentanoate + H2O  (cytosol)
   Genes: EC2861200_RS12610 or WP_000048190.1

2. L-ascorbate 6-phosphate lactonase (ASCBPL), EC 3.1.1.-
   L-ascorbate-6-phosphate + H2O => 3-keto-L-gulonate-6-phosphate + H+  (cytosol)
   Genes: EC2861200_RS25035

3. galactarate dehydratase (GALCTD), EC 4.2.1.42
   D-Galactarate => 5-Dehydro-4-deoxy-D-glucarate + H2O  (cytosol)
   Genes: (WP_001412128.1 or EC2861200_RS19135 or WP_001273763.1) or (EC2861200_RS12475 or EC2861200_RS22855 or EC2861200_RS12550 or WP_001410419.1 or WP_001226588.1)

4. 5-dehydro-4-deoxyglucarate aldolase (GLCRAL), EC 4.1.2.20
   5-Dehydro-4-deoxy-D-glucarate => 2-Hydroxy-3-oxopropanoate + Pyruvate  (cytosol)
   Genes: EC2861200_RS19125

5. 2-dehydro-3-deoxyglucarate aldolase (EC 4.1.2.20) (2DH3DGLCA)
   2-Hydroxy-3-oxopropanoate + Pyruvate <=> 2-Dehydro-3-deoxy-D-glucarate  (cytosol)
   Genes: EC2861200_RS19125

6. glucarate dehydratase (GLCRD), EC 4.2.1.40
   D-glucarate(2-) => 5-Dehydro-4-deoxy-D-glucarate + H2O  (cytosol)
   Genes: WP_000098248.1 or EC2861200_RS16810

7. D-glucarate hydro-lyase (GLCRHL), EC 4.2.1.40
   D-glucarate(2-) => 2-Dehydro-3-deoxy-D-glucarate + H2O  (cytosol)
   Genes: WP_000098248.1 or EC2861200_RS16810

Genes: EC2861200_RS12610, WP_000048190.1, EC2861200_RS19125, EC2861200_RS25035, WP_001412128.1, EC2861200_RS19135, WP_001273763.1, EC2861200_RS12475, EC2861200_RS22855, EC2861200_RS12550, WP_001410419.1, WP_001226588.1, WP_000098248.1, EC2861200_RS16810